Cardiolipin Biosynthesis CL(18:4(6Z,9Z,12Z,15Z)/16:0/18:4(6Z,9Z,12Z,15Z)/16:1(9Z)) (SMP0659665)

Organism: Rattus norvegicus
Category: Metabolite Pathway / Metabolic

Summary:
Cardiolipin (CL) is an important component of the inner mitochondrial membrane where it constitutes about 20% of the total lipid composition. It is essential for the optimal function of numerous enzymes that are involved in mitochondrial energy metabolism (Wikipedia). Cardiolipin biosynthesis occurs mainly in the mitochondria, but there also exists an alternative synthesis route for CDP-diacylglycerol that takes place in the endoplasmic reticulum. This second route may supplement this pathway. All membrane-localized enzymes are coloured dark green in the image. First, dihydroxyacetone phosphate (or glycerone phosphate) from glycolysis is used by the cytosolic enzyme glycerol-3-phosphate dehydrogenase [NAD(+)] to synthesize sn-glycerol 3-phosphate. Second, the mitochondrial outer membrane enzyme glycerol-3-phosphate acyltransferase esterifies an acyl-group to the sn-1 position of sn-glycerol 3-phosphate to form 1-acyl-sn-glycerol 3-phosphate (lysophosphatidic acid or LPA). Third, the enzyme 1-acyl-sn-glycerol-3-phosphate acyltransferase converts LPA into phosphatidic acid (PA or 1,2-diacyl-sn-glycerol 3-phosphate) by esterifying an acyl-group to the sn-2 position of the glycerol backbone. PA is then transferred to the inner mitochondrial membrane to continue cardiolipin synthesis. Fourth, magnesium-dependent phosphatidate cytidylyltransferase catalyzes the conversion of PA into CDP-diacylglycerol. Fifth, CDP-diacylglycerol--glycerol-3-phosphate 3-phosphatidyltransferase synthesizes phosphatidylglycerophosphate (PGP). Sixth, phosphatidylglycerophosphatase and protein-tyrosine phosphatase dephosphorylates PGP to form phosphatidylglycerol (PG). Last, cardiolipin synthase catalyzes the synthesis of cardiolipin by transferring a phosphatidyl group from a second CDP-diacylglycerol to PG. It requires a divalent metal cation cofactor.

References:
PMID 15057822, PMID 22673903, PMID 15489334, PMID 15632090